Organism: Mus musculus
Category: Metabolic
Propagated by homology from PW024299

## Description
A triglyceride (TG, triacylglycerol, TAG, or triacylglyceride) is an ester derived from glycerol and three fatty acids. Triglycerides are the main constituents of body fat in humans and other animals, as well as vegetable fat. They are also present in the blood to enable the bidirectional transference of adipose fat and blood glucose from the liver, and are a major component of human skin oils. (Wikipedia) De novo biosynthesis of triglycerides is also known as the phosphatidic acid pathway, and it is mainly associated with the liver and adipose tissue. All membrane-localized enzymes are coloured dark green in the image. First, dihydroxyacetone phosphate (or glycerone phosphate) from glycolysis is used by the cytosolic enzyme glycerol-3-phosphate dehydrogenase [NAD(+)] to synthesize sn-glycerol 3-phosphate. Second, the mitochondrial outer membrane enzyme glycerol-3-phosphate acyltransferase esterifies an acyl-group to the sn-1 position of sn-glycerol 3-phosphate to form 1-acyl-sn-glycerol 3-phosphate (lysophosphatidic acid or LPA). The next three steps are localized to the endoplasmic reticulum membrane. The enzyme 1-acyl-sn-glycerol-3-phosphate acyltransferase converts LPA into phosphatidic acid (1,2-diacyl-sn-glycerol 3-phosphate) by esterifying an acyl-group to the sn-2 position of the glycerol backbone. Next, magnesium-dependent phosphatidate phosphatase catalyzes the conversion of phosphatidic acid into diacylglycerol. Last, the enzyme diacylglycerol O-acyltransferase synthesizes triacylglycerol from diacylglycerol and a fatty acyl-CoA.

## Proteins
Glycerol-3-phosphate dehydrogenase [NAD(+)], cytoplasmic (Gpd1, P13707); Glycerol-3-phosphate dehydrogenase [NAD(+)], cytoplasmic (Gpd1, Q5DTS5); Glycerol-3-phosphate acyltransferase; 1-acyl-sn-glycerol-3-phosphate acyltransferase

## Genes in the diagram
Gpam, Agpat1, Lpin1, Dgat1

## Metabolites
Coenzyme A; DG(22:1(13Z)/15:0/0:0); Dihydroxyacetone phosphate; Eicosapentaenoyl-CoA; Erucoyl-CoA; Glycerol 3-phosphate; Hydrogen Ion; LysoPA(22:1(13Z)/0:0); NAD; NADH; PA(22:1(13Z)/15:0); Pentadecanoyl-CoA; Phosphate; TG(22:1(13Z)/15:0/20:5(5Z,8Z,11Z,14Z,17Z)); Water

## Reactions among these elements
1. Dihydroxyacetone phosphate + NADH => Glycerol 3-phosphate + NAD; enzyme: Glycerol-3-phosphate dehydrogenase [NAD(+)], cytoplasmic (Gpd1)
2. Erucoyl-CoA + Glycerol 3-phosphate => Coenzyme A + LysoPA(22:1(13Z)/0:0); enzyme: Glycerol-3-phosphate acyltransferase (Gpam)
3. LysoPA(22:1(13Z)/0:0) + Pentadecanoyl-CoA => Coenzyme A + PA(22:1(13Z)/15:0); enzyme: 1-Acyl-sn-glycerol-3-phosphate acyltransferase
4. PA(22:1(13Z)/15:0) + Water => DG(22:1(13Z)/15:0/0:0) + Phosphate; enzyme: Phosphatidate phosphatase
5. DG(22:1(13Z)/15:0/0:0) + Eicosapentaenoyl-CoA => TG(22:1(13Z)/15:0/20:5(5Z,8Z,11Z,14Z,17Z)) + Coenzyme A; enzyme: Diacylglycerol O-acyltransferase

Pathway: De Novo Triacylglycerol Biosynthesis TG(22:1(13Z)/15:0/20:5(5Z,8Z,11Z,14Z,17Z)) (PW138455)